Phenylalanine, tyrosine and tryptophan biosynthesis - Halomonas sp. A3H3
KEGG pathway haah00400
Organism: Halomonas sp. A3H3 (Prokaryotes > Bacteria > other Gammaproteobacteria > Halomonas)
Genes are placed on KEGG's reference pathway by orthology. The organism may not use every step.
Only part of this genome's gene assignments is listed here.
Class: Metabolism > Amino acid metabolism

## Shikimate pathway, phosphoenolpyruvate + erythrose-4P => chorismate (module M00022, complete in this genome)
Step 1: Phosphoenolpyruvate + D-Erythrose 4-phosphate => 2-Dehydro-3-deoxy-D-arabino-heptonate 7-phosphate. Phosphoenolpyruvate + D-Erythrose 4-phosphate + H2O <=> 2-Dehydro-3-deoxy-D-arabino-heptonate 7-phosphate + Orthophosphate (R01826, EC 2.5.1.54). Catalysed by 3-deoxy-7-phosphoheptulonate synthase: aroF (HALA3H3_210095), aroF (HALA3H3_940019).
Step 2: 2-Dehydro-3-deoxy-D-arabino-heptonate 7-phosphate => 3-Dehydroquinate. 2-Dehydro-3-deoxy-D-arabino-heptonate 7-phosphate <=> 3-Dehydroquinate + Orthophosphate (R03083, EC 4.2.3.4). Catalysed by 3-dehydroquinate synthase: aroB (HALA3H3_200002).
Step 3: 3-Dehydroquinate <=> 3-Dehydroshikimate. 3-Dehydroquinate <=> 3-Dehydroshikimate + H2O (R03084, EC 4.2.1.10). Catalysed by 3-dehydroquinate dehydratase II: aroQ (HALA3H3_360165).
Step 4: 3-Dehydroshikimate <=> Shikimate. Shikimate + NADP+ <=> 3-Dehydroshikimate + NADPH + H+ (R02413, EC 1.1.1.25). Catalysed by shikimate dehydrogenase: aroE (HALA3H3_200103).
Step 5: Shikimate => Shikimate 3-phosphate. ATP + Shikimate <=> ADP + Shikimate 3-phosphate (R02412, EC 2.7.1.71). Catalysed by shikimate kinase: aroK (HALA3H3_200003).
Step 6: Shikimate 3-phosphate <=> 5-O-(1-Carboxyvinyl)-3-phosphoshikimate. Reaction R03460.
Step 7: 5-O-(1-Carboxyvinyl)-3-phosphoshikimate => Chorismate. 5-O-(1-Carboxyvinyl)-3-phosphoshikimate <=> Chorismate + Orthophosphate (R01714, EC 4.2.3.5). Catalysed by chorismate synthase: aroC (HALA3H3_780015).

## Tryptophan biosynthesis, chorismate => tryptophan (module M00023, complete in this genome)
Step 1: Chorismate => Anthranilate. Chorismate + Ammonia <=> Anthranilate + Pyruvate + H2O (R00985, EC 4.1.3.27). Catalysed by anthranilate synthase component I: trpE (HALA3H3_930008); anthranilate synthase component II: trpG (HALA3H3_790065), trpG (HALA3H3_930009). Alternatively: Chorismate + L-Glutamine <=> Anthranilate + Pyruvate + L-Glutamate (R00986, EC 4.1.3.27). Catalysed by anthranilate synthase component I: trpE; anthranilate synthase component II: trpG.
Step 2: Anthranilate <=> N-(5-Phospho-D-ribosyl)anthranilate. Reaction R01073.
Step 3: N-(5-Phospho-D-ribosyl)anthranilate <=> 1-(2-Carboxyphenylamino)-1-deoxy-D-ribulose 5-phosphate (R03509, EC 5.3.1.24). Catalysed by phosphoribosylanthranilate isomerase: trpF (HALA3H3_830093).
Step 4: 1-(2-Carboxyphenylamino)-1-deoxy-D-ribulose 5-phosphate <=> Indoleglycerol phosphate. 1-(2-Carboxyphenylamino)-1-deoxy-D-ribulose 5-phosphate <=> Indoleglycerol phosphate + CO2 + H2O (R03508, EC 4.1.1.48). Catalysed by indole-3-glycerol phosphate synthase: trpC (HALA3H3_790067).
Step 5: Indoleglycerol phosphate <=> L-Tryptophan. L-Serine + Indoleglycerol phosphate <=> L-Tryptophan + D-Glyceraldehyde 3-phosphate + H2O (R02722, EC 4.2.1.20). Catalysed by tryptophan synthase alpha chain: trpA (HALA3H3_710098), trpA (HALA3H3_830095).

## Further reactions
  Chorismate <=> Prephenate (R01715, EC 5.4.99.5). Catalysed by chorismate mutase / prephenate dehydratase: pheA (HALA3H3_890127).
  Prephenate => Phenylpyruvate. Prephenate <=> Phenylpyruvate + H2O + CO2 (R01373, EC 4.2.1.51). Catalysed by chorismate mutase / prephenate dehydratase: pheA.
  Phenylpyruvate <=> L-Phenylalanine. L-Phenylalanine + 2-Oxoglutarate <=> Phenylpyruvate + L-Glutamate (R00694, EC 2.6.1.1). Catalysed by aspartate aminotransferase: phhC (HALA3H3_830107).
  3-(4-Hydroxyphenyl)pyruvate <=> L-Tyrosine. L-Tyrosine + 2-Oxoglutarate <=> 3-(4-Hydroxyphenyl)pyruvate + L-Glutamate (R00734, EC 2.6.1.1). Catalysed by aspartate aminotransferase: phhC.
  L-Arogenate => L-Phenylalanine. L-Arogenate <=> L-Phenylalanine + H2O + CO2 (R00691, EC 4.2.1.51). Catalysed by chorismate mutase / prephenate dehydratase: pheA.
  Indoleglycerol phosphate <=> Indole. Indoleglycerol phosphate <=> Indole + D-Glyceraldehyde 3-phosphate (R02340, EC 4.2.1.20). Catalysed by tryptophan synthase alpha chain: trpA.
  Indole => L-Tryptophan. L-Serine + Indole <=> L-Tryptophan + H2O (R00674, EC 4.2.1.20). Catalysed by tryptophan synthase alpha chain: trpA.

## Modules complete in this genome
  Shikimate pathway, phosphoenolpyruvate + erythrose-4P => chorismate (M00022)
  Tryptophan biosynthesis, chorismate => tryptophan (M00023)
